Organism: Bos taurus
Category: Metabolic
Propagated by homology from PW037152

Summary:
A triglyceride (TG, triacylglycerol, TAG, or triacylglyceride) is an ester derived from glycerol and three fatty acids. Triglycerides are the main constituents of body fat in humans and other animals, as well as vegetable fat. They are also present in the blood to enable the bidirectional transference of adipose fat and blood glucose from the liver, and are a major component of human skin oils. (Wikipedia) De novo biosynthesis of triglycerides is also known as the phosphatidic acid pathway, and it is mainly associated with the liver and adipose tissue. All membrane-localized enzymes are coloured dark green in the image. First, dihydroxyacetone phosphate (or glycerone phosphate) from glycolysis is used by the cytosolic enzyme glycerol-3-phosphate dehydrogenase [NAD(+)] to synthesize sn-glycerol 3-phosphate. Second, the mitochondrial outer membrane enzyme glycerol-3-phosphate acyltransferase esterifies an acyl-group to the sn-1 position of sn-glycerol 3-phosphate to form 1-acyl-sn-glycerol 3-phosphate (lysophosphatidic acid or LPA). The next three steps are localized to the endoplasmic reticulum membrane. The enzyme 1-acyl-sn-glycerol-3-phosphate acyltransferase converts LPA into phosphatidic acid (1,2-diacyl-sn-glycerol 3-phosphate) by esterifying an acyl-group to the sn-2 position of the glycerol backbone. Next, magnesium-dependent phosphatidate phosphatase catalyzes the conversion of phosphatidic acid into diacylglycerol. Last, the enzyme diacylglycerol O-acyltransferase synthesizes triacylglycerol from diacylglycerol and a fatty acyl-CoA.

Reactions among these elements:
1. Dihydroxyacetone phosphate + NADH => Glycerol 3-phosphate + NAD; enzyme: Glycerol-3-phosphate dehydrogenase [NAD(+)], cytoplasmic (GPD1)
2. Docosanoyl-CoA + Glycerol 3-phosphate => Coenzyme A + LysoPA(22:0/0:0); enzyme: Glycerol-3-phosphate acyltransferase (GNPAT)
3. LysoPA(22:0/0:0) + Dihomo-γ-Linolenoyl-CoA => Coenzyme A + PA(22:0/20:3(8Z,11Z,14Z)); enzyme: 1-Acyl-sn-glycerol-3-phosphate acyltransferase
4. PA(22:0/20:3(8Z,11Z,14Z)) + Water => DG(22:0/20:3(8Z,11Z,14Z)/0:0) + Phosphate; enzyme: Phosphatidate phosphatase
5. DG(22:0/20:3(8Z,11Z,14Z)/0:0) + Docosanoyl-CoA => TG(22:0/20:3(8Z,11Z,14Z)/22:0) + Coenzyme A; enzyme: Diacylglycerol O-acyltransferase

Proteins:
Glycerol-3-phosphate dehydrogenase [NAD(+)], cytoplasmic (GPD1, Q5EA88)

Metabolites:
Coenzyme A; DG(22:0/20:3(8Z,11Z,14Z)/0:0); Dihomo-γ-Linolenoyl-CoA; Dihydroxyacetone phosphate; Docosanoyl-CoA; Glycerol 3-phosphate; Hydrogen Ion; LysoPA(22:0/0:0); NAD; NADH; PA(22:0/20:3(8Z,11Z,14Z)); Phosphate; TG(22:0/20:3(8Z,11Z,14Z)/22:0); Water

Pathway: De Novo Triacylglycerol Biosynthesis TG(22:0/20:3(8Z,11Z,14Z)/22:0) (PW162988)